One subsystem of AGORA2 Enterococcus faecalis Merz204, a genome-scale metabolic model of Enterococcus faecalis Merz204, version 2.01: 3 reactions and 3 genes.

reaction | equation | compartment | EC | gene rule | PMID
Superoxide Dismutase | 2 proton + 2 superoxide -> Hydrogen peroxide + O2 | cytosol | 1.15.1.1 | WU7_RS05540 | -
hydrogen peroxide reductase (thioredoxin) | Hydrogen peroxide + Reduced thioredoxin -> 2 Water + Oxidized thioredoxin | cytosol | 1.11.1.7 | WU7_RS10475 | -
Hydrogen-Peroxide:Hydrogen-Peroxide Oxidoreductase Ec:1.11.1.6 | 2 Hydrogen peroxide -> 2 Water + O2 | cytosol | 1.11.1.6 | WU7_RS11075 | -

Subsystem: ROS detoxification